Citrate cycle (TCA cycle) in Bibersteinia trehalosi USDA-ARS-USMARC-192
Subsystem of Path2Models BMID000000142246, a genome-scale metabolic model of Bibersteinia trehalosi USDA-ARS-USMARC-192. It holds 26 reactions and 27 genes.
The model assigns no subsystems; reactions are grouped by the KEGG pathway of their KEGG reaction, so a group may be only a fragment of its pathway. Arrows are two-way because the pipeline did not curate directions.

1. oxalosuccinate carboxy-lyase (2-oxoglutarate-forming), EC 1.1.1.41, 1.1.1.42, 4.1.1.-
   H(+) + oxalatosuccinate(3-) <-> CO(2) + 2-oxoglutarate  (intracellular)
   Genes: WQG_12850

2. R00621, EC 1.2.4.2
   2 H(+) + 2-oxoglutarate + Thiamine diphosphate <-> CO(2) + 3-Carboxy-1-hydroxypropyl-ThPP  (intracellular)
   Genes: WQG_13220 or WQG_11360 or WQG_13230

3. R03316, EC 1.2.4.2
   [Dihydrolipoyllysine-residue succinyltransferase] S-succinyldihydrolipoyllysine + Thiamine diphosphate <-> 3-Carboxy-1-hydroxypropyl-ThPP + Enzyme N6-(lipoyl)lysine  (intracellular)
   Genes: WQG_13220 or WQG_11360 or WQG_13230

4. R03270, EC 1.2.4.1
   H(+) + [Dihydrolipoyllysine-residue acetyltransferase] S-acetyldihydrolipoyllysine + Thiamine diphosphate <-> 2-Hydroxyethyl-ThPP + Enzyme N6-(lipoyl)lysine  (intracellular)
   Genes: WQG_11380 or WQG_11360 or WQG_11370

5. pyruvate:thiamin diphosphate acetaldehydetransferase (decarboxylating), EC 1.2.4.1, 2.2.1.6, 4.1.1.1
   H(+) + H(+) + pyruvate + Thiamine diphosphate <-> CO(2) + 2-Hydroxyethyl-ThPP  (intracellular)
   Genes: WQG_11380 or WQG_12020 or WQG_12030 or WQG_11360 or WQG_11370

6. ATP:oxaloacetate carboxy-lyase (transphosphorylating;phosphoenolpyruvate-forming), EC 4.1.1.49
   CO(2) + ADP + phosphoenolpyruvate <-> ATP + oxaloacetate  (intracellular)
   Genes: WQG_11400 or WQG_13330

7. acetyl-CoA:oxaloacetate C-acetyltransferase (thioester-hydrolysing), EC 2.3.3.1, 2.3.3.3, 4.1.3.7
   H2O + acetyl-CoA(4-) + oxaloacetate <-> H(+) + CoA + citrate  (intracellular)
   Genes: WQG_12830 or WQG_12880 or WQG_12890 or WQG_12900

8. citrate hydro-lyase (cis-aconitate-forming), EC 4.2.1.3, 4.2.1.4
   H2O + cis-aconitate(3-) <-> citrate  (intracellular)
   Genes: WQG_12840

9. acetyl-CoA:oxaloacetate C-acetyltransferase [(pro-S)-carboxymethyl-forming, ADP-phosphorylating], EC 2.3.3.8, 4.1.3.6
   CoA + citrate + ATP <-> acetyl-CoA(4-) + oxaloacetate + ADP + phosphate  (intracellular)
   Genes: WQG_12830 or WQG_12880 or WQG_12890 or WQG_12900

10. acetyl-CoA:enzyme N6-(dihydrolipoyl)lysine S-acetyltransferase, EC 2.3.1.12
   dihydrolipoylprotein + acetyl-CoA(4-) <-> CoA + [Dihydrolipoyllysine-residue acetyltransferase] S-acetyldihydrolipoyllysine  (intracellular)
   Genes: WQG_11370 or WQG_11360 or WQG_11380

11. pyruvate:ferredoxin 2-oxidoreductase (CoA-acetylating), EC 1.2.7.-, 1.2.7.1
   H(+) + CO(2) + reduced ferredoxin + acetyl-CoA(4-) <-> CoA + oxidized ferredoxin + pyruvate  (intracellular)
   Genes: WQG_11360 or WQG_11370 or WQG_11380 or WQG_6030

12. 2-oxoglutarate:ferredoxin oxidoreductase (decarboxylating), EC 1.2.7.3
   2 H(+) + CO(2) + 2 reduced ferredoxin + succinyl-CoA(5-) <-> CoA + 2 oxidized ferredoxin + 2-oxoglutarate  (intracellular)
   Genes: WQG_11360 or WQG_13220 or WQG_13230

13. Isocitrate:NAD+ oxidoreductase (decarboxylating), EC 1.1.1.286, 1.1.1.41
   NAD(+) + isocitrate(3-) <-> NADH(2-) + CO(2) + 2-oxoglutarate  (intracellular)
   Genes: WQG_12850

14. GTP:oxaloacetate carboxy-lyase (adding GTP;phosphoenolpyruvate-forming), EC 4.1.1.32
   H(+) + oxaloacetate + GTP <-> CO(2) + GDP(2-) + phosphoenolpyruvate  (intracellular)
   Genes: WQG_11400 or WQG_13330

15. ITP:oxaloacetate carboxy-lyase (adding ITP; phosphoenolpyruvate-forming), EC 4.1.1.32, 4.1.1.49
   H(+) + CO(2) + phosphoenolpyruvate + IDP <-> ITP(3-) + oxaloacetate  (intracellular)
   Genes: WQG_11400 or WQG_13330

16. Succinate:CoA ligase (IDP-forming), EC 6.2.1.4
   H(+) + phosphate + IDP + succinyl-CoA(5-) <-> CoA + succinate(2-) + ITP(3-)  (intracellular)
   Genes: WQG_6080 or WQG_6090

17. Succinate:CoA ligase (ADP-forming), EC 6.2.1.4, 6.2.1.5
   ADP + phosphate + succinyl-CoA(5-) <-> CoA + succinate(2-) + ATP  (intracellular)
   Genes: WQG_6080 or WQG_6090

18. Succinate:CoA ligase (GDP-forming), EC 6.2.1.4
   H(+) + CoA + succinate(2-) + GTP <-> GDP(2-) + phosphate + succinyl-CoA(5-)  (intracellular)
   Genes: WQG_6080 or WQG_6090

19. succinyl-CoA:enzyme N6-(dihydrolipoyl)lysine S-succinyltransferase, EC 2.3.1.61
   dihydrolipoylprotein + succinyl-CoA(5-) <-> CoA + [Dihydrolipoyllysine-residue succinyltransferase] S-succinyldihydrolipoyllysine  (intracellular)
   Genes: WQG_13230 or WQG_11360 or WQG_13220

20. Succinate:ubiquinone oxidoreductase, EC 1.3.5.1
   succinate(2-) + Ubiquinone <-> Ubiquinol + fumarate(2-)  (intracellular)
   Genes: WQG_3420 or WQG_3430 or WQG_3440 or WQG_3450

21. (S)-malate hydro-lyase (fumarate-forming), EC 4.2.1.2
   H2O + fumarate(2-) <-> (S)-malate  (intracellular)
   Genes: WQG_21620

22. (S)-malate:NAD+ oxidoreductase, EC 1.1.1.299, 1.1.1.37, 1.1.1.38
   H(+) + NADH(2-) + oxaloacetate <-> NAD(+) + (S)-malate  (intracellular)
   Genes: WQG_6720

23. enzyme N6-(dihydrolipoyl)lysine:NAD+ oxidoreductase, EC 1.8.1.4
   H(+) + NADH(2-) + Enzyme N6-(lipoyl)lysine <-> dihydrolipoylprotein + NAD(+)  (intracellular)
   Genes: WQG_11360 or WQG_13220 or WQG_13230 or WQG_11370 or WQG_11380

24. Pyruvate:carbon-dioxide ligase (ADP-forming), EC 6.4.1.1
   pyruvate + ATP + bicarbonate <-> H(+) + oxaloacetate + ADP + phosphate  (intracellular)
   Genes: WQG_15840 or WQG_15850 or WQG_15860

25. Isocitrate:NADP+ oxidoreductase, EC 1.1.1.42
   H(+) + oxalatosuccinate(3-) + NADPH <-> NADP(+) + isocitrate(3-)  (intracellular)
   Genes: WQG_12850

26. isocitrate hydro-lyase (cis-aconitate-forming), EC 4.2.1.3
   H2O + cis-aconitate(3-) <-> isocitrate(3-)  (intracellular)
   Genes: WQG_12840

Genes: WQG_11380, WQG_12020, WQG_12030, WQG_11360, WQG_11370, WQG_13220, WQG_13230, WQG_11400, WQG_13330, WQG_6080, WQG_6090, WQG_12850, WQG_21620, WQG_12840, WQG_12830, WQG_12880, WQG_12890, WQG_12900, WQG_6720, WQG_6030, WQG_15840, WQG_15850, WQG_15860, WQG_3420, WQG_3430, WQG_3440, WQG_3450